Taurine and hypotaurine metabolism in Homo sapiens
Subsystem of matlab (sysbiolux/ISB705MetabolicNetworkModeling), a genome-scale metabolic model of Homo sapiens. It holds 8 reactions and 6 genes.

1. Cysteine Oxidase (CYSO), EC 1.13.11.20
   Oxygen + L-Cysteine => 2 Proton + 3-Sulfino-L-Alanine  (cytosol)
   Genes: CDO1
   Evidence: PMID 14514920

2. 3-Sulfino-L-Alanine Carboxy-Lyase (3SALACBOXL), EC 4.1.1.15
   2 Proton + 3-Sulfino-L-Alanine => Carbon Dioxide + Hypotaurine  (cytosol)
   Genes: CSAD or GAD1 or GAD2 or GAD1

3. Hypotaurine Oxidase (HYPTROX)
   Oxygen + 2 Hypotaurine => 2 Taurine  (cytosol)
   Evidence: PMID 15189131
   Note: SAB mechanism follows uncertain information in PMID 15189131

4. Taurine Transport (Sodium Symport) (Cytosol to Peroxisome) (TAURtcx)
   Sodium [cytosol] + Taurine [cytosol] <=> Taurine [peroxisome] + Sodium [peroxisome]
   Genes: SLC6A6
   Evidence: PMID 8010975

5. Hypotaurine:NAD+ Oxidoreductase (r0381), EC 1.8.1.3
   Water + Nicotinamide Adenine Dinucleotide + Hypotaurine <=> Proton + Nicotinamide Adenine Dinucleotide - Reduced + Taurine  (cytosol)
   Evidence: PMID 13979247, 16680556, 7295801

6. Cysteinesulfinic Acid Oxidase (3SALAOX), EC 4.1.1.15
   Oxygen + 2 Proton + 2 3-Sulfino-L-Alanine => 2 L-Cysteic Acid  (cytosol)
   Note: as described in Bender (Nutritional biochmeistry of the vitamins, 2nd edition)  MM

7. 3-Sulfoalanine Carboxy-Lyase (LCYSTCBOXL), EC 4.1.1.15
   Proton + L-Cysteic Acid => Carbon Dioxide + Taurine  (cytosol)
   Genes: CSAD or GAD1 or GAD2 or GAD1

8. Cysteamine:Oxygen Oxidoreductase (r0539), EC 1.13.11.19
   Oxygen + Cysteamine => Proton + Hypotaurine  (cytosol)
   Genes: ADO
   Evidence: PMID 17153586, 17581819, 3657558